# Metabolic pathways - Heyndrickxia coagulans 36D1 (part 7 of 7)
KEGG pathway bag01100
Organism: Heyndrickxia coagulans 36D1 (Prokaryotes > Bacteria > Bacilli > Heyndrickxia)
The steps and any description are KEGG's general ones. This genome's genes are matched to them by orthology.

Further reactions:
- sn-Glycerol 3-phosphate <=> 1-Acyl-sn-glycerol 3-phosphate. Acyl phosphate + sn-Glycerol 3-phosphate <=> 1-Acyl-sn-glycerol 3-phosphate + Orthophosphate (R12241, EC 2.3.1.275). Catalysed by acyl phosphate:glycerol-3-phosphate acyltransferase: Bcoa_1033, Bcoa_3168.
- 1,2-Diacyl-sn-glycerol <=> Phosphatidate. ATP + 1,2-Diacyl-sn-glycerol <=> ADP + Phosphatidate (R02240, EC 2.7.1.107). Catalysed by diacylglycerol kinase (ATP): Bcoa_1637.
- 1,2-Diacyl-sn-glycerol <=> 3-D-Glucosyl-1,2-diacylglycerol. UDP-glucose + 1,2-Diacyl-sn-glycerol <=> UDP + 3-D-Glucosyl-1,2-diacylglycerol (R02689, EC 2.4.1.315). Catalysed by processive 1,2-diacylglycerol beta-glucosyltransferase: Bcoa_2249, Bcoa_2253.
- 3-D-Glucosyl-1,2-diacylglycerol <=> Diglucosyldiacylglycerol. 3-D-Glucosyl-1,2-diacylglycerol + UDP-glucose <=> Diglucosyldiacylglycerol + UDP (R04377, EC 2.4.1.315). Catalysed by processive 1,2-diacylglycerol beta-glucosyltransferase: Bcoa_2249, Bcoa_2253.
- Diglucosyldiacylglycerol <=> Glycerophosphoglycoglycerolipid. Phosphatidylglycerol + Diglucosyldiacylglycerol <=> 1,2-Diacyl-sn-glycerol + Glycerophosphoglycoglycerolipid (R05081, EC 2.7.8.20). Catalysed by lipoteichoic acid synthase: Bcoa_3260.
- alpha-Kojibiosyldiacylglycerol <=> Glycerophosphoglycoglycerolipid. Phosphatidylglycerol + alpha-Kojibiosyldiacylglycerol <=> 1,2-Diacyl-sn-glycerol + Glycerophosphoglycoglycerolipid (R10849, EC 2.7.8.20). Catalysed by lipoteichoic acid synthase: Bcoa_3260.
- N-Acetyl-D-glucosamine 6-phosphate <=> D-Glucosamine 6-phosphate. N-Acetyl-D-glucosamine 6-phosphate + H2O <=> D-Glucosamine 6-phosphate + Acetate (R02059, EC 3.5.1.25). Catalysed by N-acetylglucosamine-6-phosphate deacetylase: Bcoa_0532.
- N-Acetyl-D-glucosamine 6-phosphate <=> N-Acetyl-D-mannosamine 6-phosphate (R02087, EC 5.1.3.9). Catalysed by N-acylglucosamine-6-phosphate 2-epimerase: Bcoa_1924.
- N-Acetyl-D-glucosamine 6-phosphate <=> N-Acetylmuramic acid 6-phosphate. (R)-Lactate + N-Acetyl-D-glucosamine 6-phosphate <=> N-Acetylmuramic acid 6-phosphate + H2O (R08555, EC 4.2.1.126). Catalysed by N-acetylmuramic acid 6-phosphate etherase: Bcoa_2117.
- Lactosylceramide <=> Globotriaosylceramide. H2O + Globotriaosylceramide <=> D-Galactose + Lactosylceramide (R05961, EC 3.2.1.22). Catalysed by alpha-galactosidase: Bcoa_0573.
- 5-Dehydro-4-deoxy-D-glucuronate <=> (4S)-4,6-Dihydroxy-2,5-dioxohexanoate (R04383, EC 5.3.1.17). Catalysed by 4-deoxy-L-threo-5-hexosulose-uronate ketol-isomerase: Bcoa_2244.
- CDP-diacylglycerol <=> Phosphatidylglycerophosphate. CDP-diacylglycerol + sn-Glycerol 3-phosphate <=> CMP + Phosphatidylglycerophosphate (R01801, EC 2.7.8.5). Catalysed by CDP-diacylglycerol---glycerol-3-phosphate 3-phosphatidyltransferase: Bcoa_3328.
- Phosphatidylglycerophosphate <=> Phosphatidylglycerol. Phosphatidylglycerophosphate + H2O <=> Phosphatidylglycerol + Orthophosphate (R02029, EC 3.1.3.27). Catalysed by phosphatidylglycerophosphatase: Bcoa_2741.
- Cardiolipin <=> Phosphatidylglycerol. 2 Phosphatidylglycerol <=> Cardiolipin + Glycerol (R07390, EC 2.7.8.-). Catalysed by cardiolipin synthase A/B: Bcoa_0488, Bcoa_1418.
- D-Glucose 6-phosphate <=> D-Glucose. ATP + D-Glucose <=> ADP + D-Glucose 6-phosphate (R00299, EC 2.7.1.2). Catalysed by glucokinase: Bcoa_2809.
- D-Glucose 6-phosphate <=> D-Fructose 6-phosphate (R00771, EC 5.3.1.9). Catalysed by glucose-6-phosphate isomerase: Bcoa_2331.
- D-Ornithine <=> 5-Amino-2-oxopentanoic acid. D-Ornithine + 2-Oxo acid <=> 5-Amino-2-oxopentanoic acid + D-Amino acid (R02459, EC 2.6.1.21). Catalysed by D-alanine transaminase: Bcoa_2434.
- Glutathione <=> Cys-Gly. Glutathione + H2O <=> Cys-Gly + L-Glutamate (R00494, EC 3.4.19.13). Catalysed by gamma-glutamyltranspeptidase / glutathione hydrolase: Bcoa_0497.
- Cys-Gly <=> Glycine + L-Cysteine. Cys-Gly + H2O <=> L-Cysteine + Glycine (R00899, EC 3.4.11.1). Catalysed by leucyl aminopeptidase: Bcoa_2301.
- Glutathione <=> (5-L-Glutamyl)-L-amino acid. Glutathione + L-Amino acid <=> Cys-Gly + (5-L-Glutamyl)-L-amino acid (R01262, EC 2.3.2.2). Catalysed by gamma-glutamyltranspeptidase / glutathione hydrolase: Bcoa_0497.
- R-S-Glutathione <=> R-S-Cysteinylglycine. R-S-Glutathione + H2O <=> R-S-Cysteinylglycine + L-Glutamate (R03916, EC 2.3.2.2). Catalysed by gamma-glutamyltranspeptidase / glutathione hydrolase: Bcoa_0497.
- R-S-Cysteinylglycine <=> S-Substituted L-cysteine. R-S-Cysteinylglycine + H2O <=> S-Substituted L-cysteine + Glycine (R04951, EC 3.4.11.1). Catalysed by leucyl aminopeptidase: Bcoa_2301.
- Glutathione disulfide <=> Glutathione. Hydrogen peroxide + 2 Glutathione <=> Glutathione disulfide + 2 H2O (R00274, EC 1.11.1.9). Catalysed by glutathione peroxidase: Bcoa_1810.
- Nitroalkane <=> Nitrite. Ethylnitronate + Oxygen + Reduced FMN <=> Acetaldehyde + Nitrite + FMN + H2O (R00025, EC 1.13.12.16). Catalysed by nitronate monooxygenase: Bcoa_3155.
- Peptide <=> L-Proline. Peptide + H2O <=> L-Proline + Peptide (R00135, EC 3.4.11.5). Catalysed by proline iminopeptidase: Bcoa_2170.
- (R)-Malate <=> Pyruvate. (R)-Malate + NAD+ <=> Pyruvate + CO2 + NADH + H+ (R00215, EC 1.1.1.83). Catalysed by tartrate dehydrogenase/decarboxylase / D-malate dehydrogenase: Bcoa_0700.
- 4-Hydroxy-2-oxoglutarate <=> Glyoxylate. 4-Hydroxy-2-oxoglutarate <=> Pyruvate + Glyoxylate (R00470, EC 4.1.3.42). Catalysed by 2-dehydro-3-deoxyphosphogluconate aldolase / (4S)-4-hydroxy-2-oxoglutarate aldolase: Bcoa_1671, Bcoa_2237.
- L-Asparagine <=> L-Aspartate. L-Asparagine + H2O <=> L-Aspartate + Ammonia (R00485, EC 3.5.1.1). Catalysed by L-asparaginase: Bcoa_2044.
- Formamide <=> Ammonia. Formamide + H2O <=> Formate + Ammonia (R00524, EC 3.5.1.49). Catalysed by formamidase: Bcoa_1891.
- L-Asparagine <=> L-Aspartate. ATP + L-Aspartate + L-Glutamine + H2O <=> AMP + Diphosphate + L-Asparagine + L-Glutamate (R00578, EC 6.3.5.4). Catalysed by asparagine synthase (glutamine-hydrolysing): Bcoa_1374, Bcoa_2419.
- ITP <=> IDP. ITP + H2O <=> IDP + Orthophosphate (R00719, EC 3.6.1.73). Catalysed by inosine/xanthosine triphosphatase: Bcoa_2444.
- ITP <=> IMP. ITP + H2O <=> IMP + Diphosphate (R00720, EC 3.6.1.66). Catalysed by XTP/dITP diphosphohydrolase: Bcoa_2601.
- ITP <=> IDP. ATP + IDP <=> ADP + ITP (R00722, EC 2.7.4.6). Catalysed by nucleoside-diphosphate kinase: Bcoa_2959.
- Ethanol <=> Acetaldehyde. Ethanol + NAD+ <=> Acetaldehyde + NADH + H+ (R00754, EC 1.1.1.1). Catalysed by S-(hydroxymethyl)glutathione dehydrogenase / alcohol dehydrogenase: Bcoa_0855, Bcoa_2597; acetaldehyde dehydrogenase / alcohol dehydrogenase: Bcoa_0619; alcohol dehydrogenase, propanol-preferring: Bcoa_1666; alcohol dehydrogenase: Bcoa_2165.
- Maltose 6'-phosphate <=> D-Glucose 6-phosphate. H2O + Maltose 6'-phosphate <=> D-Glucose + D-Glucose 6-phosphate (R00838, EC 3.2.1.122). Catalysed by maltose-6'-phosphate glucosidase: Bcoa_1808.
- D-Sorbitol <=> D-Fructose. D-Sorbitol + NAD+ <=> D-Fructose + NADH + H+ (R00875, EC 1.1.1.14). Catalysed by L-iditol 2-dehydrogenase: Bcoa_0599.
- D-Ribose <=> D-Ribose 5-phosphate. ATP + D-Ribose <=> ADP + D-Ribose 5-phosphate (R01051, EC 2.7.1.15). Catalysed by ribokinase: Bcoa_1754, Bcoa_1766.
- ADP-ribose <=> D-Ribose 5-phosphate. ADP-ribose + H2O <=> AMP + D-Ribose 5-phosphate (R01054, EC 3.6.1.13, 3.6.1.-). Catalysed by ADP-ribose diphosphatase: Bcoa_2897.
- Butanal <=> Butanoyl-CoA. Butanal + CoA + NAD+ <=> Butanoyl-CoA + NADH + H+ (R01172, EC 1.2.1.10). Catalysed by acetaldehyde dehydrogenase / alcohol dehydrogenase: Bcoa_0619.
- O-Acetyl-L-homoserine <=> L-Homocysteine. O-Acetyl-L-homoserine + Hydrogen sulfide <=> L-Homocysteine + Acetate (R01287, EC 2.5.1.49). Catalysed by O-acetylhomoserine (thiol)-lyase: Bcoa_0487.
- Acyl-[acyl-carrier protein] <=> trans-2,3-Dehydroacyl-[acyl-carrier protein]. Acyl-[acyl-carrier protein] + NADP+ <=> trans-2,3-Dehydroacyl-[acyl-carrier protein] + NADPH + H+ (R01404, EC 1.3.1.10, 1.3.1.104). Catalysed by enoyl-[acyl-carrier protein] reductase I: Bcoa_0328; enoyl-[acyl-carrier protein] reductase III: Bcoa_2111.
- D-Xylose <=> D-Xylulose (R01432, EC 5.3.1.5). Catalysed by xylose isomerase: Bcoa_0752.
- Cob(I)alamin <=> Cobamide coenzyme. ATP + Cob(I)alamin <=> Triphosphate + Cobamide coenzyme (R01492, EC 2.5.1.17). Catalysed by cob(I)alamin adenosyltransferase: Bcoa_2131.
- Deoxycytidine <=> dCMP. dCMP + H2O <=> Deoxycytidine + Orthophosphate (R01664, EC 3.1.3.5). Catalysed by 5'-nucleotidase: Bcoa_2280.
- Deoxycytidine <=> dCMP. ATP + Deoxycytidine <=> ADP + dCMP (R01666, EC 2.7.1.74). Catalysed by deoxyadenosine/deoxycytidine kinase: Bcoa_1210.
- (R)-S-Lactoylglutathione <=> (R)-Lactate. (R)-S-Lactoylglutathione + H2O <=> Glutathione + (R)-Lactate (R01736, EC 3.1.2.6). Catalysed by hydroxyacylglutathione hydrolase: Bcoa_2811.
- 2-Keto-D-gluconic acid <=> D-Gluconic acid. D-Gluconic acid + NADP+ <=> 2-Keto-D-gluconic acid + NADPH + H+ (R01739, EC 1.1.1.215). Catalysed by glyoxylate/hydroxypyruvate/2-ketogluconate reductase: Bcoa_1056.
- O-Acetyl-L-homoserine <=> L-Homoserine. Acetyl-CoA + L-Homoserine <=> CoA + O-Acetyl-L-homoserine (R01776, EC 2.3.1.31). Catalysed by homoserine O-succinyltransferase/O-acetyltransferase: Bcoa_0534.
- O-Acetyl-L-homoserine <=> L-Homocysteine. O-Acetyl-L-homoserine + Thiosulfate + Thioredoxin + H+ <=> L-Homocysteine + Sulfite + Thioredoxin disulfide + Acetate (R02026). Catalysed by cystathionine gamma-synthase: Bcoa_0683; O-acetylhomoserine (thiol)-lyase: Bcoa_0487.
- Imidazole-4-acetaldehyde <=> Imidazole-4-acetate. Imidazole-4-acetaldehyde + NAD+ + H2O <=> Imidazole-4-acetate + NADH + H+ (R04065, EC 1.2.1.3). Catalysed by aldehyde dehydrogenase (NAD+): Bcoa_2072, Bcoa_2834, Bcoa_3250.
- (S)-Lactaldehyde <=> (S)-Lactate. (S)-Lactaldehyde + NAD+ + H2O <=> (S)-Lactate + NADH + H+ (R01446, EC 1.2.1.22). Catalysed by lactaldehyde dehydrogenase / glycolaldehyde dehydrogenase: Bcoa_0394.
- (S)-Lactaldehyde <=> Methylglyoxal. (S)-Lactaldehyde + NADP+ <=> Methylglyoxal + NADPH + H+ (R02260, EC 1.1.1.283). Catalysed by methylglyoxal/glyoxal reductase: Bcoa_2323.
- (S)-Lactaldehyde <=> Methylglyoxal. (S)-Lactaldehyde + NAD+ <=> Methylglyoxal + NADH + H+ (R10715, EC 1.1.1.6). Catalysed by glycerol dehydrogenase: Bcoa_0993, Bcoa_1919.
- Nicotinamide-beta-riboside <=> Nicotinamide. Nicotinamide-beta-riboside + Orthophosphate <=> Nicotinamide + alpha-D-Ribose 1-phosphate (R02294, EC 2.4.2.1). Catalysed by purine-nucleoside phosphorylase: Bcoa_1690.
- Nicotinamide-beta-riboside <=> Nicotinamide D-ribonucleotide. Nicotinamide D-ribonucleotide + H2O <=> Nicotinamide-beta-riboside + Orthophosphate (R02323, EC 3.1.3.5). Catalysed by 5'-nucleotidase: Bcoa_2280.
- Nicotinamide D-ribonucleotide <=> NAD+. ATP + Nicotinamide D-ribonucleotide <=> Diphosphate + NAD+ (R00137, EC 2.7.7.18). Catalysed by nicotinate-nucleotide adenylyltransferase: Bcoa_2745.
- L-Rhamnose <=> L-Rhamnulose (R02437, EC 5.3.1.14). Catalysed by L-rhamnose isomerase: Bcoa_0133.
- L-Rhamnulose <=> L-Rhamnulose 1-phosphate. ATP + L-Rhamnulose <=> ADP + L-Rhamnulose 1-phosphate (R03014, EC 2.7.1.5). Catalysed by rhamnulokinase: Bcoa_0134.
- L-Rhamnulose 1-phosphate <=> Glycerone phosphate. L-Rhamnulose 1-phosphate <=> Glycerone phosphate + (S)-Lactaldehyde (R02263, EC 4.1.2.19). Catalysed by rhamnulose-1-phosphate aldolase: Bcoa_0132.
- Deoxycytidine <=> Deoxyuridine. Deoxycytidine + H2O <=> Deoxyuridine + Ammonia (R02485, EC 3.5.4.5). Catalysed by cytidine deaminase: Bcoa_1695.
- Deoxyuridine <=> dUMP. ATP + Deoxyuridine <=> ADP + dUMP (R02099, EC 2.7.1.21). Catalysed by thymidine kinase: Bcoa_1440.
- Deoxyuridine <=> dUMP. dUMP + H2O <=> Deoxyuridine + Orthophosphate (R02102, EC 3.1.3.5). Catalysed by 5'-nucleotidase: Bcoa_2280.
- Deoxyuridine <=> Uracil. Deoxyuridine + Orthophosphate <=> Uracil + 2-Deoxy-D-ribose 1-phosphate (R02484, EC 2.4.2.2, 2.4.2.1). Catalysed by pyrimidine-nucleoside phosphorylase: Bcoa_1693; purine-nucleoside phosphorylase: Bcoa_1690.
- beta-D-Fructose 6-phosphate <=> alpha-D-Glucose 6-phosphate. alpha-D-Glucose 6-phosphate <=> beta-D-Fructose 6-phosphate (R02740, EC 5.3.1.9). Catalysed by glucose-6-phosphate isomerase: Bcoa_2331.
- 2-Deoxy-D-ribose 1-phosphate <=> 2-Deoxy-D-ribose 5-phosphate (R02749, EC 5.4.2.7). Catalysed by phosphopentomutase: Bcoa_1692.
- 2-Deoxy-D-ribose 5-phosphate <=> D-Glyceraldehyde 3-phosphate. 2-Deoxy-D-ribose 5-phosphate <=> D-Glyceraldehyde 3-phosphate + Acetaldehyde (R01066, EC 4.1.2.4). Catalysed by deoxyribose-phosphate aldolase: Bcoa_1349, Bcoa_1694.
- 2-Deoxy-D-ribose 5-phosphate <=> Deoxyribose. 2-Deoxy-D-ribose 5-phosphate + ADP <=> Deoxyribose + ATP (R02750, EC 2.7.1.15). Catalysed by ribokinase: Bcoa_1754, Bcoa_1766.
- 3-Oxoacyl-[acyl-carrier protein] <=> (3R)-3-Hydroxyacyl-[acyl-carrier protein]. (3R)-3-Hydroxyacyl-[acyl-carrier protein] + NADP+ <=> 3-Oxoacyl-[acyl-carrier protein] + NADPH + H+ (R02767, EC 1.1.1.100). Catalysed by 3-oxoacyl-[acyl-carrier protein] reductase: Bcoa_0089, Bcoa_0241, Bcoa_3064, Bcoa_3139, Bcoa_3332.
- (3R)-3-Hydroxyacyl-[acyl-carrier protein] <=> trans-2,3-Dehydroacyl-[acyl-carrier protein]. (3R)-3-Hydroxyacyl-[acyl-carrier protein] <=> trans-2,3-Dehydroacyl-[acyl-carrier protein] + H2O (R10208, EC 4.2.1.59). Catalysed by 3-hydroxyacyl-[acyl-carrier-protein] dehydratase: Bcoa_1472.
- UDP-N-acetylmuramoyl-L-alanine <=> UDP-N-acetylmuramoyl-L-alanyl-D-glutamate. ATP + UDP-N-acetylmuramoyl-L-alanine + D-Glutamate <=> ADP + Orthophosphate + UDP-N-acetylmuramoyl-L-alanyl-D-glutamate (R02783, EC 6.3.2.9). Catalysed by UDP-N-acetylmuramoylalanine--D-glutamate ligase: Bcoa_0168.
- UDP-N-acetylmuramoyl-L-alanyl-gamma-D-glutamyl-L-lysine <=> UDPMurNAc(oyl-L-Ala-D-gamma-Glu-L-Lys-D-Ala-D-Ala). ATP + UDP-N-acetylmuramoyl-L-alanyl-gamma-D-glutamyl-L-lysine + D-Alanyl-D-alanine <=> ADP + Orthophosphate + UDPMurNAc(oyl-L-Ala-D-gamma-Glu-L-Lys-D-Ala-D-Ala) (R04573, EC 6.3.2.10). Catalysed by UDP-N-acetylmuramoyl-tripeptide--D-alanyl-D-alanine ligase: Bcoa_1486.
- UDPMurNAc(oyl-L-Ala-D-gamma-Glu-L-Lys-D-Ala-D-Ala) <=> MurAc(oyl-L-Ala-D-gamma-Glu-L-Lys-D-Ala-D-Ala)-diphospho-undecaprenol. UDPMurNAc(oyl-L-Ala-D-gamma-Glu-L-Lys-D-Ala-D-Ala) + di-trans,poly-cis-Undecaprenyl phosphate <=> UMP + MurAc(oyl-L-Ala-D-gamma-Glu-L-Lys-D-Ala-D-Ala)-diphospho-undecaprenol (R05629, EC 2.7.8.13). Catalysed by phospho-N-acetylmuramoyl-pentapeptide-transferase: Bcoa_0169.
- MurAc(oyl-L-Ala-D-gamma-Glu-L-Lys-D-Ala-D-Ala)-diphospho-undecaprenol <=> Undecaprenyl-diphospho-N-acetylmuramoyl-(N-acetylglucosamine)-L-alanyl-gamma-D-glutamyl-L-lysyl-D-alanyl-D-alanine. MurAc(oyl-L-Ala-D-gamma-Glu-L-Lys-D-Ala-D-Ala)-diphospho-undecaprenol + UDP-N-acetyl-alpha-D-glucosamine <=> Undecaprenyl-diphospho-N-acetylmuramoyl-(N-acetylglucosamine)-L-alanyl-gamma-D-glutamyl-L-lysyl-D-alanyl-D-alanine + UDP (R05662, EC 2.4.1.227). Catalysed by UDP-N-acetylglucosamine--N-acetylmuramyl-(pentapeptide) pyrophosphoryl-undecaprenol N-acetylglucosamine transferase: Bcoa_0166.
- XTP <=> Xanthosine 5'-phosphate. XTP + H2O <=> Xanthosine 5'-phosphate + Diphosphate (R02720, EC 3.6.1.66). Catalysed by XTP/dITP diphosphohydrolase: Bcoa_2601.
- Pantetheine <=> Pantetheine 4'-phosphate. ATP + Pantetheine <=> ADP + Pantetheine 4'-phosphate (R02971, EC 2.7.1.33). Catalysed by type III pantothenate kinase: Bcoa_1227.
- 3-Mercaptolactate <=> Mercaptopyruvate. 3-Mercaptolactate + NAD+ <=> Mercaptopyruvate + NADH + H+ (R03104, EC 1.1.1.27). Catalysed by L-lactate dehydrogenase: Bcoa_0653, Bcoa_3093.
- UDP-N-acetylmuramoyl-L-alanine <=> UDP-N-acetylmuramate. ATP + UDP-N-acetylmuramate + L-Alanine <=> ADP + Orthophosphate + UDP-N-acetylmuramoyl-L-alanine (R03193, EC 6.3.2.8). Catalysed by UDP-N-acetylmuramate--alanine ligase: Bcoa_2456.
- O-Acetyl-L-homoserine <=> L-Cystathionine. O-Acetyl-L-homoserine + L-Cysteine <=> L-Cystathionine + Acetate (R03217, EC 2.5.1.48). Catalysed by cystathionine gamma-synthase: Bcoa_0683.
- 4-Trimethylammoniobutanal <=> 4-Trimethylammoniobutanoate. 4-Trimethylammoniobutanal + NAD+ + H2O <=> 4-Trimethylammoniobutanoate + NADH + H+ (R03283, EC 1.2.1.3). Catalysed by aldehyde dehydrogenase (NAD+): Bcoa_2072, Bcoa_2834, Bcoa_3250.
- 2',3'-Cyclic AMP <=> 3'-AMP. 2',3'-Cyclic AMP + H2O <=> 3'-AMP (R03537, EC 3.1.4.16). Catalysed by 2',3'-cyclic-nucleotide 2'-phosphodiesterase / 3'-nucleotidase: Bcoa_1947; 2',3'-cyclic-nucleotide 2'-phosphodiesterase: Bcoa_3324.
- 3'-AMP <=> Adenosine. 3'-AMP + H2O <=> Adenosine + Orthophosphate (R01562, EC 3.1.3.6). Catalysed by 2',3'-cyclic-nucleotide 2'-phosphodiesterase / 3'-nucleotidase: Bcoa_1947.
- 2',3'-Cyclic UMP <=> 3'-UMP. 2',3'-Cyclic UMP + H2O <=> 3'-UMP (R03538, EC 3.1.4.16). Catalysed by 2',3'-cyclic-nucleotide 2'-phosphodiesterase / 3'-nucleotidase: Bcoa_1947; 2',3'-cyclic-nucleotide 2'-phosphodiesterase: Bcoa_3324.
- 3'-UMP <=> Uridine. 3'-UMP + H2O <=> Uridine + Orthophosphate (R01877, EC 3.1.3.6). Catalysed by 2',3'-cyclic-nucleotide 2'-phosphodiesterase / 3'-nucleotidase: Bcoa_1947.
- Carbamate <=> Carbamoyl phosphate. ATP + Carbamate <=> ADP + Carbamoyl phosphate (R01395, EC 6.3.5.5). Catalysed by carbamoyl-phosphate synthase large subunit: Bcoa_0142, Bcoa_3041; carbamoyl-phosphate synthase small subunit: Bcoa_0143, Bcoa_3040.
- D-Allose 6-phosphate <=> D-Allulose 6-phosphate (R09030, EC 5.3.1.6). Catalysed by ribose 5-phosphate isomerase B: Bcoa_1449.
- L-Selenocysteine <=> L-Alanine + Hydrogen selenide. L-Selenocysteine + Reduced acceptor <=> Hydrogen selenide + L-Alanine + Acceptor (R03599, EC 4.4.1.16). Catalysed by cysteine desulfurase / selenocysteine lyase: Bcoa_2277.
- Hydrogen selenide <=> Selenophosphoric acid. ATP + Hydrogen selenide + H2O <=> AMP + Selenophosphoric acid + Orthophosphate (R03595, EC 2.7.9.3). Catalysed by selenide, water dikinase: Bcoa_3060.
- Glutaminyl-tRNA <=> L-Glutamyl-tRNA(Gln). Glutaminyl-tRNA + L-Glutamate + Orthophosphate + ADP <=> L-Glutamyl-tRNA(Gln) + L-Glutamine + ATP + H2O (R03905, EC 6.3.5.7). Catalysed by aspartyl-tRNA(Asn)/glutamyl-tRNA(Gln) amidotransferase subunit A: Bcoa_1631; aspartyl-tRNA(Asn)/glutamyl-tRNA(Gln) amidotransferase subunit B: Bcoa_1632; aspartyl-tRNA(Asn)/glutamyl-tRNA(Gln) amidotransferase subunit C: Bcoa_1630.
- L-Glutamyl-tRNA(Gln) <=> L-Glutamate. ATP + L-Glutamate + tRNA(Gln) <=> AMP + Diphosphate + L-Glutamyl-tRNA(Gln) (R03651, EC 6.1.1.24). Catalysed by nondiscriminating glutamyl-tRNA synthetase: Bcoa_1188.
- 2',3'-Cyclic CMP <=> 3'-CMP. 2',3'-Cyclic CMP + H2O <=> 3'-CMP (R03929, EC 3.1.4.16). Catalysed by 2',3'-cyclic-nucleotide 2'-phosphodiesterase / 3'-nucleotidase: Bcoa_1947; 2',3'-cyclic-nucleotide 2'-phosphodiesterase: Bcoa_3324.
- 3'-CMP <=> Cytidine. 3'-CMP + H2O <=> Cytidine + Orthophosphate (R02370, EC 3.1.3.6). Catalysed by 2',3'-cyclic-nucleotide 2'-phosphodiesterase / 3'-nucleotidase: Bcoa_1947.
- alpha-D-Galactosyl-(1->4)-beta-D-galactosyl-(1->4)-beta-D-glucosyl-(1<->1)-ceramide <=> Lactosylceramide. alpha-D-Galactosyl-(1->4)-beta-D-galactosyl-(1->4)-beta-D-glucosyl-(1<->1)-ceramide + H2O <=> D-Galactose + Lactosylceramide (R03618, EC 3.2.1.22). Catalysed by alpha-galactosidase: Bcoa_0573.
- (2S,3S)-3-Hydroxy-2-methylbutanoyl-CoA <=> 2-Methylacetoacetyl-CoA. (2S,3S)-3-Hydroxy-2-methylbutanoyl-CoA + NAD+ <=> 2-Methylacetoacetyl-CoA + NADH + H+ (R04203, EC 1.1.1.35). Catalysed by 3-hydroxyacyl-CoA dehydrogenase: Bcoa_0582.
- 2-Methylbut-2-enoyl-CoA <=> (S)-2-Methylbutanoyl-CoA. (S)-2-Methylbutanoyl-CoA + Acceptor <=> 2-Methylbut-2-enoyl-CoA + Reduced acceptor (R03172, EC 1.3.8.1, 1.3.8.7). Catalysed by butyryl-CoA dehydrogenase: Bcoa_1422; acyl-CoA dehydrogenase: Bcoa_1013.
- Phenylpropanoate <=> trans-Cinnamate. Phenylpropanoate + NAD+ <=> trans-Cinnamate + NADH + H+ (R02252, EC 1.3.1.31). Catalysed by 2-enoate reductase: Bcoa_0725.
- 5-Hydroxyindoleacetaldehyde <=> 5-Hydroxyindoleacetate. 5-Hydroxyindoleacetaldehyde + NAD+ + H2O <=> 5-Hydroxyindoleacetate + H+ + NADH (R04903, EC 1.2.1.3). Catalysed by aldehyde dehydrogenase (NAD+): Bcoa_2072, Bcoa_2834, Bcoa_3250.
- L-Selenocysteine <=> L-Selenocystathionine. O-Phosphorylhomoserine + L-Selenocysteine <=> L-Selenocystathionine + Orthophosphate (R04944, EC 2.5.1.48). Catalysed by cystathionine gamma-synthase: Bcoa_0683.
- L-Selenocystathionine <=> Selenohomocysteine. L-Selenocystathionine + H2O <=> Selenohomocysteine + Ammonia + Pyruvate (R04941, EC 4.4.1.13). Catalysed by cysteine-S-conjugate beta-lyase: Bcoa_0682; cysteine-S-conjugate beta-lyase: Bcoa_0976.
- Selenohomocysteine <=> L-Selenomethionine. Selenohomocysteine + 5-Methyltetrahydropteroyltri-L-glutamate <=> L-Selenomethionine + Tetrahydropteroyltri-L-glutamate (R09365, EC 2.1.1.13, 2.1.1.14). Catalysed by 5-methyltetrahydrofolate--homocysteine methyltransferase: Bcoa_0889; 5-methyltetrahydropteroyltriglutamate--homocysteine methyltransferase: Bcoa_1696; methionine synthase / methylenetetrahydrofolate reductase (NADH): Bcoa_0890.
- L-Selenomethionine <=> Selenomethionyl-tRNA(Met). ATP + L-Selenomethionine + tRNA(Met) <=> AMP + Diphosphate + Selenomethionyl-tRNA(Met) (R04773, EC 6.1.1.10). Catalysed by methionyl-tRNA synthetase: Bcoa_1262.
- L-Selenocysteine <=> L-Selenocystathionine. O-Succinyl-L-homoserine + L-Selenocysteine <=> L-Selenocystathionine + Succinate (R04946, EC 2.5.1.48). Catalysed by cystathionine gamma-synthase: Bcoa_0683.
- 2',3'-Cyclic GMP <=> Guanosine 3'-phosphate. 2',3'-Cyclic GMP + H2O <=> Guanosine 3'-phosphate (R05135, EC 3.1.4.16). Catalysed by 2',3'-cyclic-nucleotide 2'-phosphodiesterase / 3'-nucleotidase: Bcoa_1947; 2',3'-cyclic-nucleotide 2'-phosphodiesterase: Bcoa_3324.
- Guanosine 3'-phosphate <=> Guanosine. Guanosine 3'-phosphate + H2O <=> Guanosine + Orthophosphate (R02148, EC 3.1.3.6). Catalysed by 2',3'-cyclic-nucleotide 2'-phosphodiesterase / 3'-nucleotidase: Bcoa_1947.
- trans-3-Chloroacrylic acid <=> trans-3-Chloroallyl aldehyde. trans-3-Chloroallyl aldehyde + H2O <=> trans-3-Chloroacrylic acid + 2 H+ (R05237, EC 1.2.1.3). Catalysed by aldehyde dehydrogenase (NAD+): Bcoa_2072, Bcoa_2834, Bcoa_3250.
- trans-3-Chloroallyl aldehyde <=> trans-3-Chloro-2-propene-1-ol. trans-3-Chloro-2-propene-1-ol + NAD+ <=> trans-3-Chloroallyl aldehyde + NADH + H+ (R05233, EC 1.1.1.1). Catalysed by S-(hydroxymethyl)glutathione dehydrogenase / alcohol dehydrogenase: Bcoa_0855, Bcoa_2597; acetaldehyde dehydrogenase / alcohol dehydrogenase: Bcoa_0619; alcohol dehydrogenase, propanol-preferring: Bcoa_1666; alcohol dehydrogenase: Bcoa_2165.
- cis-3-Chloroacrylic acid <=> cis-3-Chloroallyl aldehyde. cis-3-Chloroallyl aldehyde + H2O <=> cis-3-Chloroacrylic acid + 2 H+ (R05238, EC 1.2.1.3). Catalysed by aldehyde dehydrogenase (NAD+): Bcoa_2072, Bcoa_2834, Bcoa_3250.
- cis-3-Chloroallyl aldehyde <=> cis-3-Chloro-2-propene-1-ol. cis-3-Chloro-2-propene-1-ol + NAD+ <=> cis-3-Chloroallyl aldehyde + NADH + H+ (R05234, EC 1.1.1.1). Catalysed by S-(hydroxymethyl)glutathione dehydrogenase / alcohol dehydrogenase: Bcoa_0855, Bcoa_2597; acetaldehyde dehydrogenase / alcohol dehydrogenase: Bcoa_0619; alcohol dehydrogenase, propanol-preferring: Bcoa_1666; alcohol dehydrogenase: Bcoa_2165.
- Chloroacetic acid <=> Chloroacetaldehyde. Chloroacetaldehyde + NAD+ + H2O <=> Chloroacetic acid + NADH + H+ (R05286, EC 1.2.1.3). Catalysed by aldehyde dehydrogenase (NAD+): Bcoa_2072, Bcoa_2834, Bcoa_3250.
- (R,R)-Tartaric acid <=> 2-Hydroxy-3-oxosuccinate. (R,R)-Tartaric acid + NAD+ <=> 2-Hydroxy-3-oxosuccinate + NADH + H+ (R06180, EC 1.1.1.93). Catalysed by tartrate dehydrogenase/decarboxylase / D-malate dehydrogenase: Bcoa_0700.
- (R)-Lipoate <=> Lipoyl-AMP. ATP + (R)-Lipoate <=> Diphosphate + Lipoyl-AMP (R07770, EC 6.3.1.20). Catalysed by lipoate---protein ligase: Bcoa_0390.
- N-Acetyl-D-galactosamine <=> N-Acetyl-D-galactosamine 6-phosphate. N-Acetyl-D-galactosamine + Protein N(pi)-phospho-L-histidine <=> N-Acetyl-D-galactosamine 6-phosphate + Protein histidine (R08366, EC 2.7.1.-). Catalysed by N-acetylgalactosamine PTS system EIIA component: Bcoa_0842.
- D-Galactosamine <=> D-Galactosamine 6-phosphate. D-Galactosamine + Protein N(pi)-phospho-L-histidine <=> D-Galactosamine 6-phosphate + Protein histidine (R08367, EC 2.7.1.-). Catalysed by N-acetylgalactosamine PTS system EIIA component: Bcoa_0842; galactosamine PTS system EIIB component: Bcoa_0839; galactosamine PTS system EIIC component: Bcoa_0840; galactosamine PTS system EIID component: Bcoa_0841.
- scyllo-Inositol <=> 2,4,6/3,5-Pentahydroxycyclohexanone. scyllo-Inositol + NADP+ <=> 2,4,6/3,5-Pentahydroxycyclohexanone + NADPH + H+ (R09954, EC 1.1.1.-). Catalysed by scyllo-inositol 2-dehydrogenase (NADP+): Bcoa_0260.
- Propane-1,2-diol <=> Hydroxyacetone. Propane-1,2-diol + NAD+ <=> Hydroxyacetone + NADH + H+ (R10717, EC 1.1.1.6). Catalysed by glycerol dehydrogenase: Bcoa_0993, Bcoa_1919.
- (S)-2-Aminobutanoate <=> 2-Oxobutanoate. (S)-2-Aminobutanoate + 2-Oxoglutarate <=> 2-Oxobutanoate + L-Glutamate (R10991, EC 2.6.1.42). Catalysed by branched-chain amino acid aminotransferase: Bcoa_1367.
- (R)-Lipoate <=> Enzyme N6-(lipoyl)lysine. ATP + (R)-Lipoate + [Lipoyl-carrier protein]-L-lysine <=> Protein N6-(lipoyl)lysine + AMP + Diphosphate (R11143, EC 6.3.1.20). Catalysed by lipoate---protein ligase: Bcoa_0390.
- Isomaltose <=> D-Glucose. Isomaltose + H2O <=> alpha-D-Glucose + D-Glucose (R01718, EC 3.2.1.10). Catalysed by oligo-1,6-glucosidase: Bcoa_1487, Bcoa_1494.
- Acyl-[acyl-carrier protein] <=> Acyl phosphate. Acyl-[acyl-carrier protein] + Orthophosphate <=> Acyl phosphate + Acyl-carrier protein (R12240, EC 2.3.1.274). Catalysed by phosphate acyltransferase: Bcoa_0091.
- (R)-Lipoate <=> Lipoylprotein. ATP + (R)-Lipoate + Glycine cleavage system H <=> Lipoylprotein + AMP + Diphosphate (R12433, EC 6.3.1.20). Catalysed by lipoate---protein ligase: Bcoa_0390.
- Dihydrolipoate <=> Dihydrolipoyl-AMP. ATP + Dihydrolipoate <=> Dihydrolipoyl-AMP + Diphosphate (R12434). Catalysed by lipoate---protein ligase: Bcoa_0390.
- Acyl-[acyl-carrier protein] + Malonyl-[acyl-carrier protein] <=> 3-Oxoacyl-[acyl-carrier protein] + CO2 + Acyl-carrier protein (R02768, EC 2.3.1.179). Catalysed by 3-oxoacyl-[acyl-carrier-protein] synthase II: Bcoa_0360, Bcoa_1747.

Other genes on the map:
- Bcoa_1455: ATP synthase subunit a [K02108]
- Bcoa_1457: ATP synthase subunit b [K02109]
- Bcoa_1456: ATP synthase F0, C subunit [K02110]
- Bcoa_1459: ATP synthase F1, alpha subunit [K02111; EC 7.1.2.2, 7.2.2.1]
- Bcoa_1461: ATP synthase F1, beta subunit [K02112; EC 7.1.2.2, 7.2.2.1]
- Bcoa_1458: ATP synthase F1, delta subunit [K02113]
- Bcoa_1462: ATP synthase F1, epsilon subunit [K02114]
- Bcoa_1460: ATP synthase gamma chain [K02115]
- Bcoa_0201: cytochrome c oxidase, subunit I [K02274; EC 7.1.1.9]
- Bcoa_0202: cytochrome c oxidase, subunit II [K02275; EC 7.1.1.9]
- Bcoa_0200: cytochrome c oxidase subunit III [K02276; EC 7.1.1.9]
- Bcoa_0199: cytochrome c oxidase, subunit IV [K02277; EC 7.1.1.9]
- Bcoa_0531: glucosamine-6-phosphate isomerase [K02564; EC 3.5.99.6]
- Bcoa_0838: glucosamine/galactosamine-6-phosphate isomerase [K02564; EC 3.5.99.6]
- Bcoa_2298: FAD-dependent pyridine nucleotide-disulfide oxidoreductase [K03885; EC 1.6.5.9]
- Bcoa_3054: FAD-dependent pyridine nucleotide-disulfide oxidoreductase [K03885; EC 1.6.5.9]
- Bcoa_2970: Rieske (2Fe-2S) iron-sulfur domain-containing protein [K03886; EC 7.1.1.8]
- Bcoa_2971: Cytochrome b/b6 domain-containing protein [K03887; EC 7.1.1.8]
- Bcoa_2972: cytochrome c class I [K03888; EC 7.1.1.8]
- Bcoa_2995: penicillin-binding protein, 1A family [K05366; EC 2.4.99.28, 3.4.16.4]
- Bcoa_1214: peptidase S11 D-alanyl-D-alanine carboxypeptidase 1 [K07258; EC 3.4.16.4]
- Bcoa_2903: peptidase S11 D-alanyl-D-alanine carboxypeptidase 1 [K07258; EC 3.4.16.4]
- Bcoa_2916: peptidase S11 D-alanyl-D-alanine carboxypeptidase 1 [K07258; EC 3.4.16.4]
- Bcoa_3028: D-alanyl-D-alanine carboxypeptidase/D-alanyl-D-alanine-endopeptidase [K07259; EC 3.4.16.4, 3.4.21.-]
- Bcoa_3273: peptidase M15B and M15C DD-carboxypeptidase VanY/endolysin [K07260; EC 3.4.17.14]
- Bcoa_0172: stage V sporulation protein D [K08384]
- Bcoa_0173: penicillin-binding protein transpeptidase [K08724]
- Bcoa_2201: penicillin-binding protein, 1A family [K12555; EC 2.4.99.28, 3.4.16.4]
- Bcoa_1926: DoxX family protein [K16937; EC 1.8.5.2]
- Bcoa_1414: penicillin-binding protein, 1A family [K21464; EC 2.4.99.28, 3.4.16.4]
- Bcoa_2803: penicillin-binding protein transpeptidase [K21465]

Modules complete in this genome:
- Lysine biosynthesis, DAP aminotransferase pathway, aspartate => lysine (M00527)
- Valine/isoleucine biosynthesis, pyruvate => valine / 2-oxobutanoate => isoleucine (M00019)
- Cysteine biosynthesis, serine => cysteine (M00021)
- Shikimate pathway, phosphoenolpyruvate + erythrose-4P => chorismate (M00022)
- Tryptophan biosynthesis, chorismate => tryptophan (M00023)
- Riboflavin biosynthesis, plants and bacteria, GTP => riboflavin/FMN/FAD (M00125)
- Tetrahydrofolate biosynthesis, GTP => THF (M00126)
- C10-C20 isoprenoid biosynthesis, bacteria (M00364)
- Ornithine biosynthesis, glutamate => ornithine (M00028)
- Pyrimidine degradation, uracil => beta-alanine, thymine => 3-aminoisobutanoate (M00046)
- De novo purine biosynthesis, PRPP + glutamine => IMP (M00048)
- Adenine ribonucleotide biosynthesis, IMP => ADP,ATP (M00049)
- Guanine ribonucleotide biosynthesis, IMP => GDP,GTP (M00050)
- Pyrimidine ribonucleotide biosynthesis, UMP => UDP/UTP,CDP/CTP (M00052)
- Deoxyribonucleotide biosynthesis, ADP/GDP/CDP/UDP => dATP/dGTP/dCTP/dUTP (M00053)
- beta-Oxidation, acyl-CoA synthesis (M00086)
- C1-unit interconversion, prokaryotes (M00140)
- Formaldehyde assimilation, ribulose monophosphate pathway (M00345)
- Citrate cycle, first carbon oxidation, oxaloacetate => 2-oxoglutarate (M00010)
- Citrate cycle, second carbon oxidation, 2-oxoglutarate => oxaloacetate (M00011)
- Glyoxylate cycle (M00012)
- Glycolysis, core module involving three-carbon compounds (M00002)
- Gluconeogenesis, oxaloacetate => fructose-6P (M00003)
- Pentose phosphate pathway (Pentose phosphate cycle) (M00004)
- PRPP biosynthesis, ribose-5P => PRPP (M00005)
- Pentose phosphate pathway, oxidative phase, glucose-6P => ribulose-5P (M00006)
- Glycolysis (Embden-Meyerhof pathway), glucose => pyruvate (M00001)
- NAD biosynthesis, aspartate => quinolinate => NAD (M00115)
- Menaquinone biosynthesis, chorismate (+ polyprenyl-PP) => menaquinol (M00116)
- Pantothenate biosynthesis, valine/L-aspartate => pantothenate (M00119)
- Lysine biosynthesis, acetyl-DAP pathway, aspartate => lysine (M00525)
- Pentose phosphate pathway, non-oxidative phase, fructose-6P => ribose-5P (M00007)
- Citrate cycle (TCA cycle, Krebs cycle) (M00009)
- Proline biosynthesis, glutamate => proline (M00015)
- Methionine biosynthesis, aspartate => homoserine => methionine (M00017)
- Threonine biosynthesis, aspartate => homoserine => threonine (M00018)
- Coenzyme A biosynthesis, pantothenate => CoA (M00120)
- C5 isoprenoid biosynthesis, non-mevalonate pathway (M00096)
- Assimilatory sulfate reduction, sulfate => H2S (M00176)
- Cytochrome bc1 complex respiratory unit (M00151)
- Cytochrome c oxidase, prokaryotes (M00155)
- UDP-Glc biosynthesis, Glc => UDP-Glc (M00549)
- Glycine cleavage system (M00621)
- Galactose degradation, Leloir pathway, galactose => alpha-D-glucose-1P (M00632)
- Cytochrome aa3-600 menaquinol oxidase (M00416)
- UDP-Gal biosynthesis, Gal => UDP-Gal (M00554)
- Isoleucine biosynthesis, threonine => 2-oxobutanoate => isoleucine (M00570)
- Galacturonate degradation, bacteria, galacturonate => pyruvate + glyceraldehyde-3P (M00631)
- F-type ATPase, prokaryotes and chloroplasts (M00157)
- Phosphate acetyltransferase-acetate kinase pathway, acetyl-CoA => acetate (M00579)
- Pentose phosphate pathway, archaea, fructose-6P => ribose-5P (M00580)
- Leucine biosynthesis, 2-oxoisovalerate => 2-oxoisocaproate (M00432)
- Fatty acid biosynthesis, initiation (M00082)
- Fatty acid biosynthesis, elongation (M00083)
- CAM (Crassulacean acid metabolism), dark (M00168)
- Pyruvate oxidation, pyruvate => acetyl-CoA (M00307)
- Cysteine biosynthesis, methionine => cysteine (M00609)
- beta-Oxidation (M00087)
- Arginine biosynthesis, ornithine => arginine (M00844)
- Siroheme biosynthesis, glutamyl-tRNA => siroheme (M00846)
- Glycogen biosynthesis, glucose-1P => glycogen/starch (M00854)
- Lipoic acid biosynthesis, animals and bacteria, octanoyl-ACP => dihydrolipoyl-H => dihydrolipoyl-E2 (M00883)
- Molybdenum cofactor biosynthesis, GTP => molybdenum cofactor (M00880)
- Pyrimidine deoxyribonucleotide biosynthesis, UDP => dTTP (M00938)
- Proline degradation, proline => glutamate (M00970)
- Proline metabolism (M00972)
- Heme biosynthesis, bacteria, glutamyl-tRNA => coproporphyrin III => heme (M00926)
- UDP-GlcNAc biosynthesis, prokaryotes, Fru-6P => UDP-GlcNAc (M00909)
- Pyridoxal phosphate biosynthesis, R5P + glyceraldehyde-3P + glutamine => pyridoxal-P (M00916)
- Thiamine salvage pathway, HMP/HET => TMP (M00899)
- UDP-MurNAc biosynthesis, Fru-6P => UDP-MurNAc (M00995)
- PreQ1 biosynthesis, GTP => 7-Aminomethyl-7-deazaguanine (M00988)
- Methylcitrate cycle (M00982)

Related pathways:
- Glycolysis / Gluconeogenesis; Citrate cycle (TCA cycle); Pentose phosphate pathway; Pentose and glucuronate interconversions; Fructose and mannose metabolism; Galactose metabolism; Ascorbate and aldarate metabolism; Fatty acid biosynthesis; Fatty acid elongation; Fatty acid degradation; Ubiquinone and other terpenoid-quinone biosynthesis; Oxidative phosphorylation; Arginine biosynthesis; Purine metabolism; Pyrimidine metabolism; Alanine, aspartate and glutamate metabolism; Glycine, serine and threonine metabolism; Monobactam biosynthesis; Cysteine and methionine metabolism; Valine, leucine and isoleucine degradation; Valine, leucine and isoleucine biosynthesis; Lysine biosynthesis; Lysine degradation; Arginine and proline metabolism; Carbapenem biosynthesis; Histidine metabolism; Tyrosine metabolism; Phenylalanine metabolism; Benzoate degradation; Tryptophan metabolism; Phenylalanine, tyrosine and tryptophan biosynthesis; Novobiocin biosynthesis; beta-Alanine metabolism; Taurine and hypotaurine metabolism; Selenocompound metabolism; Cyanoamino acid metabolism; D-Amino acid metabolism; Glutathione metabolism; Starch and sucrose metabolism; Amino sugar and nucleotide sugar metabolism; Streptomycin biosynthesis; Lipopolysaccharide biosynthesis; O-Antigen nucleotide sugar biosynthesis; O-Antigen repeat unit biosynthesis; Exopolysaccharide biosynthesis; Peptidoglycan biosynthesis; Teichoic acid biosynthesis; Glycerolipid metabolism; Inositol phosphate metabolism; Glycerophospholipid metabolism; alpha-Linolenic acid metabolism; Sphingolipid metabolism; Pyruvate metabolism; Dioxin degradation; Xylene degradation; Chloroalkane and chloroalkene degradation; Naphthalene degradation; Aminobenzoate degradation; Glyoxylate and dicarboxylate metabolism; Propanoate metabolism; Styrene degradation; Butanoate metabolism; C5-Branched dibasic acid metabolism; One carbon pool by folate; Methane metabolism; Carbon fixation by Calvin cycle; Other carbon fixation pathways; Thiamine metabolism; Riboflavin metabolism; Vitamin B6 metabolism; Nicotinate and nicotinamide metabolism; Pantothenate and CoA biosynthesis; Biotin metabolism; Lipoic acid metabolism; Folate biosynthesis; Atrazine degradation; Porphyrin metabolism; Terpenoid backbone biosynthesis; Pinene, camphor and geraniol degradation; Nitrogen metabolism; Sulfur metabolism; Biosynthesis of various plant secondary metabolites
